One subsystem of SI3_iJN1411final_flux_w_rhamnolipid_biosynthesis (liaochen1988/Source_code_for_Pseudomonas_Metabolomics_Paper), a genome-scale metabolic model of Pseudomonas putida KT2440: 11 reactions and 12 genes.
The model file names no subsystems; reactions are grouped by the subsystem or pathway that their identifiers have in BiGG, VMH, KEGG or MetaCyc, so a group may be only a fragment of its pathway.

- H + 2 Nicotinamide adenine dinucleotide phosphate reduced + 2 4 6 Trinitrotoluene → 4 Hydroxylamino 2 6 dinitrotoluene + H2O + 2 NADP+ in the cytosol. TNT nitroreductase 4 Hydroxylamino 2 6 dinitrotoluene, encoded by PP_1254 or PP_0920 or PP_2486 or PP_1478 or PP_3173 or PP_2489 or PP_2490.
- 4 Hydroxylamino 2 6 dinitrotoluene + 2 4 6 trinitrotoluene Meisenheimer dihydride complex → N N bis 3 5 dinitrotolyl amine + H2O + Nitrite in the cytosol. 2 4 6 dinitrotoluene meisenheimer dihydrideTNT derived hydroxylamines condensation, encoded by PP_s0001.
- N N bis 3 5 dinitrotolyl amine [cytosol] + H [periplasm] → N N bis 3 5 dinitrotolyl amine [extra_organism] + H [cytosol]. N N bis 3 5 dinitrotolyl amine extrusion pump, encoded by PP_3425 and PP_3426 and PP_3427.
- H + 2 Nicotinamide adenine dinucleotide reduced + 2 4 6 Trinitrotoluene → 4 Hydroxylamino 2 6 dinitrotoluene + H2O + 2 NAD+ in the cytosol. TNT nitroreductase 4 Hydroxylamino 2 6 dinitrotoluene, encoded by PP_2486 or PP_2432.
- H + 2 Nicotinamide adenine dinucleotide phosphate reduced + 2 4 6 Trinitrotoluene → 2 Hydroxylamino 4 6 dinitrotoluene + H2O + 2 NADP+ in the cytosol. TNT nitroreductase 2 Hydroxylamino 4 6 dinitrotoluene, encoded by PP_1254 or PP_0920 or PP_2486 or PP_1478 or PP_3173 or PP_2489.
- 2 Hydroxylamino 4 6 dinitrotoluene + 2 4 6 trinitrotoluene Meisenheimer dihydride complex → N 2 methyl 3 5 dinitrophenyl 4 methyl 3 5 dinitroaniline + H2O + Nitrite in the cytosol. 2 4 6 dinitrotoluene meisenheimer dihydrideTNT derived hydroxylamines condensation, encoded by PP_s0001.
- N 2 methyl 3 5 dinitrophenyl 4 methyl 3 5 dinitroaniline [cytosol] + H [periplasm] → N 2 methyl 3 5 dinitrophenyl 4 methyl 3 5 dinitroaniline [extra_organism] + H [cytosol]. N 2 methyl 3 5 dinitrophenyl 4 methyl 3 5 dinitroaniline extrusion pump, encoded by PP_3425 and PP_3426 and PP_3427.
- H + 2 Nicotinamide adenine dinucleotide reduced + 2 4 6 Trinitrotoluene → 2 Hydroxylamino 4 6 dinitrotoluene + H2O + 2 NAD+ in the cytosol. TNT nitroreductase 2 Hydroxylamino 4 6 dinitrotoluene, encoded by PP_2486.
- H + Nicotinamide adenine dinucleotide phosphate reduced + 2 2 4 6 Trinitrotoluene → NADP+ + 2 2 4 6 Trinitrotoluene Meisenheimer monohydride complex in the cytosol. TNT nitroreductase Meisenheimer monohydride complex forming, encoded by PP_0920.
- H + Nicotinamide adenine dinucleotide phosphate reduced + 2 2 4 6 Trinitrotoluene Meisenheimer monohydride complex → NADP+ + 2 2 4 6 trinitrotoluene Meisenheimer dihydride complex in the cytosol. TNT nitroreductase Meisenheimer dihydride complex forming, encoded by PP_0920.
- H [periplasm] + 2 4 6 Trinitrotoluene [cytosol] → H [cytosol] + 2 4 6 Trinitrotoluene [extra_organism]. 2 4 6 trinitrotoluene extrusion pump, encoded by PP_3425 and PP_3426 and PP_3427.

Subsystem: Xenobiotic tolerance